Valine, leucine, and isoleucine metabolism in Salmonella enterica subsp enterica serovar Enteritidis str CDC 2010K 1811
Subsystem of AGORA2 Salmonella enterica subsp enterica serovar Enteritidis str CDC 2010K 1811, a genome-scale metabolic model of Salmonella enterica subsp enterica serovar Enteritidis str CDC 2010K 1811, version 2.01. It holds 31 reactions and 33 genes.

1. acyl-CoA dehydrogenase (Isobutiryl-CoA), EC 1.3.8.1
   2 isobutyryl-CoA(4-) + O2 => 2 2-Methylprop-2-enoyl-CoA + 2 H2O  (cytosol)
   Genes: SEEE1811_RS32460
   MetaNetX MNXR428

2. 2-Methylpropanoyl-coa[c]:(acceptor) 2,3-oxidoreductase, EC 1.3.8.1, 1.3.8.7, 1.3.99.12
   FAD + isobutyryl-CoA(4-) <=> 2-Methylprop-2-enoyl-CoA + FADH2  (cytosol)
   Genes: SEEE1811_RS42185
   MetaNetX MNXR81485

3. dihydroxy-acid dehydratase (2,3-dihydroxy-3-methylbutanoate), EC 4.2.1.9
   (R)-2,3-Dihydroxy-3-methylbutanoate => 3-methyl-2-oxobutanoate + H2O  (cytosol)
   Genes: 886722.3.3092.peg or 886722.3.327.peg
   MetaNetX MNXR68691

4. 3-methyl-2-oxobutanoate synthase, EC 2.3.3.13, 4.1.3.12
   3-Carboxy-3-hydroxy-4-methylpentanoate + CoA + H+ <=> 3-methyl-2-oxobutanoate + Acetyl-CoA + H2O  (cytosol)
   Genes: 886722.3.2921.peg
   MetaNetX MNXR3135

5. Valine Transaminase, EC 2.6.1.42, 2.6.1.6
   2-Oxoglutarate + L-valine <=> 3-methyl-2-oxobutanoate + L-glutamate  (cytosol)
   Genes: 886722.3.328_18.peg
   KEGG R01214; MetaNetX MNXR96230

6. Valine-pyruvate aminotransferase, reversible, EC 2.6.1.66
   Pyruvate + L-valine <=> 3-methyl-2-oxobutanoate + L-alanine  (cytosol)
   Genes: 886722.3.2025.peg
   MetaNetX MNXR5342

7. Isoleucine Transaminase, EC 2.6.1.42
   2-Oxoglutarate + L-isoleucine <=> 3-methyl-2-oxopentanoate + L-glutamate  (cytosol)
   Genes: 886722.3.328_18.peg
   Rhea 24804; KEGG R02199; MetaNetX MNXR96228

8. 2-oxoisovalerate dehydrogenase (acylating; 3-methyl-2-oxopentanoate), EC 1.2.1.25
   3-methyl-2-oxopentanoate + CoA + NAD+ => 2-methylbutanoyl-CoA(4-) + CO2 + NADH  (cytosol)
   MetaNetX MNXR79602

9. (S)-2-methylbutanoyl-coa[c]:acceptor 2,3-oxidoreductase, EC 1.3.8.1, 1.3.8.7, 1.3.99.12
   2-methylbutanoyl-CoA(4-) + FAD <=> 2-methylcrotonoyl-CoA(4-) + FADH2  (cytosol)
   Genes: SEEE1811_RS42185
   MetaNetX MNXR81481

10. (S)-2-methylbutanoyl-CoA:oxygen 2,3-oxidoreductase, EC 1.3.8.1
   2 2-methylbutanoyl-CoA(4-) + O2 => 2 2-methylcrotonoyl-CoA(4-) + 2 H2O  (cytosol)
   Genes: SEEE1811_RS32460
   MetaNetX MNXR79601

11. Leucine Transaminase, EC 2.6.1.42, 2.6.1.6, 2.6.1.67
   2-Oxoglutarate + L-leucine <=> 4-methyl-2-oxopentanoate + L-glutamate  (cytosol)
   Genes: 886722.3.328_18.peg
   Rhea 18324; KEGG R01090; MetaNetX MNXR96229

12. 2-oxoisovalerate dehydrogenase (acylating; 4-methyl-2-oxopentaoate), EC 1.2.1.25
   4-methyl-2-oxopentanoate + CoA + NAD+ <=> CO2 + Isovaleryl-CoA + NADH  (cytosol)
   MetaNetX MNXR3955

13. 3 hydroxyisobutyrate dehydrogenase, EC 1.1.1.31
   3-hydroxy-2-methylpropanoate + NAD+ => 2-methyl-3-oxopropanoate + H+ + NADH  (cytosol)
   Genes: SEEE1811_RS25420 or SEEE1811_RS26015
   MetaNetX MNXR2960

14. (2R,3S)-3-methylmalate:NAD+ oxidoreductase
   D-erythro-3-Methylmalate + NAD+ => 2-Oxobutanoate + CO2 + NADH  (cytosol)
   Genes: 886722.3.2922.peg

15. (S)-2-Aceto-2-hydroxybutanoate pyruvate-lyase (carboxylating), EC 2.2.1.6
   2-Oxobutanoate + Hydroxy ethyl Thiamin diphosphate <=> (S)-2-Aceto-2-hydroxybutanoate + Thiamine diphosphate  (cytosol)
   Genes: 886722.3.232_7.peg or 886722.3.233_6.peg or 886722.3.2918_7.peg or 886722.3.2919_6.peg or 886722.3.329_7.peg or 886722.3.330_6.peg
   MetaNetX MNXR79679

16. (S)-2-Aceto-2-hydroxybutanoate isomerase, EC 1.1.1.86, 5.4.99.3
   (S)-2-Aceto-2-hydroxybutanoate <=> (R)-3-Hydroxy-3-methyl-2-oxopentanoate  (cytosol)
   Genes: SEEE1811_RS25765
   MetaNetX MNXR76597

17. (R)-2,3-Dihydroxy-3-methylpentanoate:NADP+ oxidoreductase, EC 1.1.1.86
   (R)-2,3-Dihydroxy-3-methylpentanoate + NADP+ <=> (R)-3-Hydroxy-3-methyl-2-oxopentanoate + H+ + NADPH  (cytosol)
   Genes: SEEE1811_RS25765
   MetaNetX MNXR83171

18. ketol-acid reductoisomerase (2-Acetolactate), EC 1.1.1.86
   (S)-2-Aceto-2-hydroxybutanoate + H+ + NADPH <=> (R)-2,3-Dihydroxy-3-methylpentanoate + NADP+  (cytosol)
   Genes: 886722.3.322.peg

19. Dihydroxy-acid dehydratase (2,3-dihydroxy-3-methylpentanoate), EC 4.2.1.9
   (R)-2,3-Dihydroxy-3-methylpentanoate => 3-methyl-2-oxopentanoate + H2O  (cytosol)
   Genes: 886722.3.3092.peg or 886722.3.327.peg
   MetaNetX MNXR79704

20. pyruvatethiamin diphosphate acetaldehydetransferase, EC 2.2.1.6
   H+ + Pyruvate + Thiamine diphosphate => CO2 + Hydroxy ethyl Thiamin diphosphate  (cytosol)
   Genes: SEEE1811_RS25905 or ((SEEE1811_RS25800 or SEEE1811_RS37940 or SEEE1811_RS25315) and (SEEE1811_RS37945 or SEEE1811_RS25805 or SEEE1811_RS25320)) or SEEE1811_RS37755
   MetaNetX MNXR73600

21. 2-Acetolactate pyruvate-lyase (carboxylating), EC 2.2.1.6
   (S)-2-Acetolactate + Thiamine diphosphate <=> Hydroxy ethyl Thiamin diphosphate + Pyruvate  (cytosol)
   Genes: 886722.3.232_7.peg or 886722.3.233_6.peg or 886722.3.2918_7.peg or 886722.3.2919_6.peg or 886722.3.329_7.peg or 886722.3.330_6.peg
   MetaNetX MNXR70454

22. Lipoamide synthase, EC 1.2.4.1
   S-Acetyldihydrolipoamide + Thiamine diphosphate => Hydroxy ethyl Thiamin diphosphate + lipoamide  (cytosol)
   Genes: SEEE1811_RS37755
   MetaNetX MNXR79609

23. 3-isopropylmalate dehydrogenase (EC 1.1.1.85)
   3-Carboxy-2-hydroxy-4-methylpentanoate + NAD+ <=> 3-Carboxy-4-methyl-2-oxopentanoate + H+ + NADH  (cytosol)
   Genes: 886722.3.2922.peg
   MetaNetX MNXR3132

24. 2-Oxo-4-methyl-3-carboxypentanoate decarboxylation, EC 1.1.1.85
   3-Carboxy-4-methyl-2-oxopentanoate + H+ => 4-methyl-2-oxopentanoate + CO2  (cytosol)
   MetaNetX MNXR3962

25. 3-isopropylmalate dehydratase, EC 4.2.1.33
   3-Carboxy-2-hydroxy-4-methylpentanoate <=> 2-Isopropylmaleate + H2O  (cytosol)
   Genes: 886722.3.1729_16.peg or 886722.3.1730_15.peg or 886722.3.2923_15.peg or 886722.3.2924_16.peg
   MetaNetX MNXR3134

26. 2-isopropylmalate hydratase, EC 4.2.1.33
   2-Isopropylmaleate + H2O <=> 3-Carboxy-3-hydroxy-4-methylpentanoate  (cytosol)
   Genes: 886722.3.1729_16.peg or 886722.3.1730_15.peg or 886722.3.2923_15.peg or 886722.3.2924_16.peg
   MetaNetX MNXR3133

27. ketol-acid reductoisomerase (2,3-dihydroxy-3-methylbutanoate), EC 1.1.1.86
   (R)-2,3-Dihydroxy-3-methylbutanoate + NADP+ <=> (S)-2-Acetolactate + H+ + NADPH  (cytosol)
   Genes: 886722.3.322.peg
   MetaNetX MNXR69294

28. (S)-2-Acetolactate isomerase, EC 5.4.99.3, 1.1.1.86
   (S)-2-Acetolactate <=> 2-Oxo-3-hydroxyisovalerate  (cytosol)
   Genes: 886722.3.322.peg
   MetaNetX MNXR74397

29. ketol-acid reductoisomerase (2,3-dihydroxy-3-methylbutanoate), EC 1.1.1.86
   (R)-2,3-Dihydroxy-3-methylbutanoate + NADP+ <=> 2-Oxo-3-hydroxyisovalerate + H+ + NADPH  (cytosol)
   Genes: 886722.3.322.peg
   MetaNetX MNXR74267

30. 2-Methylacetyl-CoA thiolase, EC 2.3.1.16
   2-methylacetoacetyl-CoA(4-) + CoA => Acetyl-CoA + Propanoyl-CoA  (cytosol)
   Genes: SEEE1811_RS26010 or SEEE1811_RS25425
   MetaNetX MNXR342

31. methylmalonate-semialdehyde dehydrogenase (propanol), EC 1.2.1.27
   CoA + NAD+ + Propanal => H+ + NADH + Propanoyl-CoA  (cytosol)
   Genes: SEEE1811_RS37245
   MetaNetX MNXR3606

Genes: SEEE1811_RS25765, SEEE1811_RS42185, 886722.3.2921.peg, 886722.3.232_7.peg, 886722.3.233_6.peg, 886722.3.2918_7.peg, 886722.3.2919_6.peg, 886722.3.329_7.peg, 886722.3.330_6.peg, SEEE1811_RS25905, SEEE1811_RS25800, SEEE1811_RS37940, SEEE1811_RS25315, SEEE1811_RS37945, SEEE1811_RS25805, SEEE1811_RS25320, SEEE1811_RS37755, SEEE1811_RS32460, 886722.3.322.peg, 886722.3.3092.peg, 886722.3.327.peg, SEEE1811_RS25420, SEEE1811_RS26015, 886722.3.328_18.peg, 886722.3.2922.peg, 886722.3.1729_16.peg, 886722.3.1730_15.peg, 886722.3.2923_15.peg, 886722.3.2924_16.peg, SEEE1811_RS26010, SEEE1811_RS25425, SEEE1811_RS37245, 886722.3.2025.peg